Phosphatidylethanolamine Biosynthesis PE(18:0/18:2(9Z,11E)+=O(13)) (SMP0127231, PW128850)

Organism: Homo sapiens
Category: Metabolite Pathway / Metabolic

Description
Phosphatidylethanolamines (PE) are a class of phospholipids that incorporate a phosphoric acid headgroup into a diacylglycerol backbone. They are the second most abundant phospholipid in eukaryotic cell membranes, and contrary to phosphatidylcholine, it is concentrated with phosphatidylserine in the cell membrane's inner leaflet. In Homo sapiens, there exist two phosphatidylethanolamine biosynthesis pathways. In the visualization, all enzymes that are dark green in colour are membrane-localized. The first pathway synthesizes phosphatidylethanolamine from ethanolamine via the Kennedy pathway. First, the cytosol-localized enzyme choline/ethanolamine kinase catalyzes the conversion of choline into phosphocholine. Second, choline-phosphate cytidylyltransferase, localized to the endoplasmic reticulum membrane, catalyzes the conversion of phosphocholine to CDP-choline. Last, choline/ethanolaminephosphotransferase catalyzes phosphatidylcholine biosynthesis from CDP-choline. It requires either magnesium or manganese ions as cofactors. Phosphatidylethanolamine is also synthesized from phosphatidylserine at the mitochondrial inner membrane by phosphatidylserine decarboxylase. Phosphatidylserine, itself, is synthesized using a base-exchange reaction with phosphatidylcholine. This reaction is catalyzed by phosphatidylserine synthase which is located in the endoplasmic reticulum membrane.

Reactions among these elements
1. Ethanolamine + Adenosine triphosphate => O-Phosphoethanolamine + Adenosine diphosphate + Hydrogen Ion; catalyst: Choline/ethanolamine kinase (CHKA)
2. Cytidine triphosphate + O-Phosphoethanolamine => Pyrophosphate + CDP-ethanolamine; catalyst: Ethanolamine-phosphate cytidylyltransferase (PCYT2)

Proteins
Choline/ethanolamine kinase (CHKB, Q9Y259); Ethanolamine-phosphate cytidylyltransferase (PCYT2, Q99447); PhosphatidylSerine SYnthase; Choline/EthanolaminePhosphoTransferase

Genes in the diagram
CHKA, PTDSS1, PISD, CEPT1

Metabolites
Adenosine diphosphate; Adenosine triphosphate; Carbon dioxide; CDP-ethanolamine; Choline; Cytidine monophosphate; Cytidine triphosphate; Ethanolamine; Hydrogen Ion; L-Serine; O-Phosphoethanolamine; Phosphatidylcholine; Pyrophosphate

References
PMID 22791820, PMID 10893425, PMID 19915674, PMID 1618328, PMID 16554811, PMID 15489334, PMID 9083101, PMID 14702039